# Histidine metabolism - Enterobacter sp. HK169
KEGG pathway enhk00340
Organism: Enterobacter sp. HK169 (Prokaryotes > Bacteria > Enterobacteria > Enterobacter)
Derived from the reference map by orthology, which does not show that the pathway is active here.
Only part of this genome's gene assignments is listed here.
Class: Metabolism > Amino acid metabolism

## Histidine biosynthesis, PRPP => histidine (module M00026, complete in this genome)
1. 5-Phospho-alpha-D-ribose 1-diphosphate <=> 1-(5-Phospho-D-ribosyl)-ATP. 1-(5-Phospho-D-ribosyl)-ATP + Diphosphate <=> ATP + 5-Phospho-alpha-D-ribose 1-diphosphate (R01071, EC 2.4.2.17). Catalysed by ATP phosphoribosyltransferase: hisG (EnteroDNA1_01272).
2. 1-(5-Phospho-D-ribosyl)-ATP => Phosphoribosyl-AMP. 1-(5-Phospho-D-ribosyl)-ATP + H2O <=> Phosphoribosyl-AMP + Diphosphate (R04035, EC 3.6.1.31). Catalysed by phosphoribosyl-AMP cyclohydrolase / phosphoribosyl-ATP pyrophosphohydrolase: hisE (EnteroDNA1_01279).
3. Phosphoribosyl-AMP => 5-(5-Phospho-D-ribosylaminoformimino)-1-(5-phosphoribosyl)-imidazole-4-carboxamide. Phosphoribosyl-AMP + H2O <=> 5-(5-Phospho-D-ribosylaminoformimino)-1-(5-phosphoribosyl)-imidazole-4-carboxamide (R04037, EC 3.5.4.19). Catalysed by phosphoribosyl-AMP cyclohydrolase / phosphoribosyl-ATP pyrophosphohydrolase: hisE.
4. 5-(5-Phospho-D-ribosylaminoformimino)-1-(5-phosphoribosyl)-imidazole-4-carboxamide => N-(5'-Phospho-D-1'-ribulosylformimino)-5-amino-1-(5''-phospho-D-ribosyl)-4-imidazolecarboxamide. Reaction R04640.
5. N-(5'-Phospho-D-1'-ribulosylformimino)-5-amino-1-(5''-phospho-D-ribosyl)-4-imidazolecarboxamide => D-erythro-1-(Imidazol-4-yl)glycerol 3-phosphate. N-(5'-Phospho-D-1'-ribulosylformimino)-5-amino-1-(5''-phospho-D-ribosyl)-4-imidazolecarboxamide + L-Glutamine <=> D-erythro-1-(Imidazol-4-yl)glycerol 3-phosphate + 1-(5'-Phosphoribosyl)-5-amino-4-imidazolecarboxamide + L-Glutamate (R04558, EC 4.3.2.10). Catalysed by imidazole glycerol-phosphate synthase subunit HisF: hisF (EnteroDNA1_01278); imidazole glycerol-phosphate synthase subunit HisH: hisH (EnteroDNA1_01276).
6. D-erythro-1-(Imidazol-4-yl)glycerol 3-phosphate => 3-(Imidazol-4-yl)-2-oxopropyl phosphate. D-erythro-1-(Imidazol-4-yl)glycerol 3-phosphate <=> 3-(Imidazol-4-yl)-2-oxopropyl phosphate + H2O (R03457, EC 4.2.1.19). Catalysed by imidazoleglycerol-phosphate dehydratase / histidinol-phosphatase: hisB (EnteroDNA1_01275).
7. 3-(Imidazol-4-yl)-2-oxopropyl phosphate <=> L-Histidinol phosphate. L-Histidinol phosphate + 2-Oxoglutarate <=> 3-(Imidazol-4-yl)-2-oxopropyl phosphate + L-Glutamate (R03243, EC 2.6.1.9). Catalysed by histidinol-phosphate aminotransferase: hisC (EnteroDNA1_01274).
8. L-Histidinol phosphate => L-Histidinol. L-Histidinol phosphate + H2O <=> L-Histidinol + Orthophosphate (R03013, EC 3.1.3.15). Catalysed by imidazoleglycerol-phosphate dehydratase / histidinol-phosphatase: hisB.
9. L-Histidinol => L-Histidinal. L-Histidinol + NAD+ <=> L-Histidinal + NADH + H+ (R03012, EC 1.1.1.23). Catalysed by histidinol dehydrogenase: hisD (EnteroDNA1_01273).
10. L-Histidinal => L-Histidine. L-Histidinal + H2O + NAD+ <=> L-Histidine + NADH + H+ (R01163, EC 1.1.1.23). Catalysed by histidinol dehydrogenase: hisD.

## Histidine degradation, histidine => N-formiminoglutamate => glutamate (module M00045, complete in this genome)
1. L-Histidine => Urocanate. L-Histidine <=> Urocanate + Ammonia (R01168, EC 4.3.1.3). Catalysed by histidine ammonia-lyase: hutH (EnteroDNA1_04058).
2. Urocanate => 4-Imidazolone-5-propanoate. 4-Imidazolone-5-propanoate <=> Urocanate + H2O (R02914, EC 4.2.1.49). Catalysed by urocanate hydratase: hutU (EnteroDNA1_04057).
3. 4-Imidazolone-5-propanoate => N-Formimino-L-glutamate. 4-Imidazolone-5-propanoate + H2O <=> N-Formimino-L-glutamate (R02288, EC 3.5.2.7). Catalysed by imidazolonepropionase: hutI (EnteroDNA1_04054).
4. N-Formimino-L-glutamate => N-Formyl-L-glutamate. Reaction R02286.
5. N-Formyl-L-glutamate => L-Glutamate. Reaction R00525.
Alternative to steps 4-5: N-Formimino-L-glutamate => L-Glutamate. N-Formimino-L-glutamate + H2O <=> L-Glutamate + Formamide (R02285, EC 3.5.3.8). Catalysed by formiminoglutamase: hutG (EnteroDNA1_04055).

## Further reactions
L-Glutamate + L-Cysteine => gamma-L-Glutamyl-L-cysteine. ATP + L-Glutamate + L-Cysteine <=> ADP + Orthophosphate + gamma-L-Glutamyl-L-cysteine (R00894, EC 6.3.2.2). Catalysed by glutamate---cysteine ligase: gshA (EnteroDNA1_01831).

## Modules complete in this genome
Histidine biosynthesis, PRPP => histidine (M00026)
Histidine degradation, histidine => N-formiminoglutamate => glutamate (M00045)
